One subsystem of SRR9220156.asm1 (Gibbons-Lab/2021_microbiome_course_data), a genome-scale metabolic model of an organism or community that the file does not name: 3 reactions and 11 genes.
The model file names no subsystems; reactions are grouped by the subsystem or pathway that their identifiers have in BiGG, VMH, KEGG or MetaCyc, so a group may be only a fragment of its pathway.

reaction | equation | compartment | EC | gene rule | PMID
HYDA1 | Hydrogen [extracellular space] + 2 H+ [cytosol] + Menaquinone 6 [cytosol] -> 2 H+ [extracellular space] + Menaquinol 6 [cytosol] | several | - | k141_207_152 and k141_207_154 and k141_207_155 | -
NADPHQR | H+ + Menaquinone 6 + NADPH -> Menaquinol 6 + NADP+ | cytosol | - | k141_53_54 | -
NDH 1 | 3 H+ [cytosol] + Menaquinone 6 [cytosol] + NADPH [cytosol] -> 2 H+ [extracellular space] + Menaquinol 6 [cytosol] + NADP+ [cytosol] | several | - | k141_110_100 and k141_110_88 and k141_110_89 and k141_110_90 and k141_110_94 and k141_110_98 and k141_110_99 | -

Genes: k141_207_152, k141_207_154, k141_207_155, k141_53_54, k141_110_100, k141_110_88, k141_110_89, k141_110_90, k141_110_94, k141_110_98, k141_110_99

Subsystem: Respiratory chain